A KEGG organism pathway
Organism: Kazachstania africana (Eukaryotes > Fungi > Ascomycetes > Saccharomycetes) (part 6 of 8)
Genes are placed on KEGG's reference pathway by orthology. The organism may not use every step.

## Further reactions
* (4R)-4-Hydroxy-2-oxoglutarate <=> L-erythro-4-Hydroxyglutamate. L-erythro-4-Hydroxyglutamate + 2-Oxoglutarate <=> (4R)-4-Hydroxy-2-oxoglutarate + L-Glutamate (R05052, EC 2.6.1.1). Catalysed by aspartate aminotransferase, cytoplasmic: KAFR0D02850; aspartate aminotransferase, mitochondrial: KAFR0A00760, KAFR0D03160.
* L-erythro-4-Hydroxyglutamate <=> L-1-Pyrroline-3-hydroxy-5-carboxylate. L-1-Pyrroline-3-hydroxy-5-carboxylate + NAD+ + 2 H2O <=> L-erythro-4-Hydroxyglutamate + NADH + H+ (R04444, EC 1.2.1.88). Catalysed by 1-pyrroline-5-carboxylate dehydrogenase: KAFR0J00360.
* L-erythro-4-Hydroxyglutamate <=> L-1-Pyrroline-3-hydroxy-5-carboxylate. L-1-Pyrroline-3-hydroxy-5-carboxylate + NADP+ + 2 H2O <=> L-erythro-4-Hydroxyglutamate + NADPH + H+ (R04445, EC 1.2.1.88). Catalysed by 1-pyrroline-5-carboxylate dehydrogenase: KAFR0J00360.
* L-erythro-4-Hydroxyglutamate <=> L-4-Hydroxyglutamate semialdehyde. L-erythro-4-Hydroxyglutamate + NADH + H+ <=> L-4-Hydroxyglutamate semialdehyde + NAD+ + H2O (R05051, EC 1.2.1.88). Catalysed by 1-pyrroline-5-carboxylate dehydrogenase: KAFR0J00360.
* L-Serine + Glyoxylate <=> Glycine + Hydroxypyruvate. L-Serine + Pyruvate <=> Hydroxypyruvate + L-Alanine (R00585, EC 2.6.1.51). Catalysed by alanine-glyoxylate transaminase / serine-glyoxylate transaminase / serine-pyruvate transaminase: KAFR0C03500.
* Pyridoxine <=> Pyridoxine phosphate. ATP + Pyridoxine <=> ADP + Pyridoxine phosphate (R01909, EC 2.7.1.35). Catalysed by pyridoxine kinase: KAFR0E00570 (KAFR_0E00570).
* Glycine <=> L-Threonine. L-Threonine <=> Glycine + Acetaldehyde (R00751, EC 4.1.2.48). Catalysed by threonine aldolase: KAFR0E00450 (KAFR_0E00450).
* Pyruvate <=> (S)-Lactate. (S)-Lactate + 2 Ferricytochrome c <=> Pyruvate + 2 Ferrocytochrome c + 2 H+ (R00196, EC 1.1.2.3). Catalysed by L-lactate dehydrogenase (cytochrome): KAFR0I00520 (KAFR_0I00520).
* Acetate <=> Acetyl-CoA. Acetyl-CoA + H2O <=> CoA + Acetate (R00227, EC 3.1.2.1). Catalysed by acetyl-CoA hydrolase: KAFR0C02850 (KAFR_0C02850).
* Acetate <=> Acetyl adenylate. ATP + Acetate <=> Diphosphate + Acetyl adenylate (R00316, EC 6.2.1.1). Catalysed by acetyl-CoA synthetase: KAFR0B05980, KAFR0I00210.
* Acetyl adenylate <=> Acetyl-CoA. Acetyl adenylate + CoA <=> AMP + Acetyl-CoA (R00236, EC 6.2.1.1). Catalysed by acetyl-CoA synthetase: KAFR0B05980, KAFR0I00210.
* Acetaldehyde <=> Acetate. Acetaldehyde + NAD+ + H2O <=> Acetate + NADH + H+ (R00710, EC 1.2.1.3). Catalysed by aldehyde dehydrogenase (NAD+): KAFR0A00560, KAFR0A01210, KAFR0B04820, KAFR0C04880, KAFR0L01040.
* (R)-Lactate <=> Methylglyoxal. (R)-Lactate <=> Methylglyoxal + H2O (R09796, EC 4.2.1.130). Catalysed by D-lactate dehydratase: KAFR0C00500 (KAFR_0C00500), KAFR0I02470 (KAFR_0I02470), KAFR0K01480 (KAFR_0K01480).
* Pyruvate <=> Acetyl-CoA. Pyruvate + CoA + NAD+ <=> Acetyl-CoA + CO2 + NADH + H+ (R00209, EC 1.2.1.104). Catalysed by pyruvate dehydrogenase E1 component subunit alpha: KAFR0B02640 (KAFR_0B02640); pyruvate dehydrogenase E1 component subunit beta: KAFR0G02240 (KAFR_0G02240); dihydrolipoyl dehydrogenase: KAFR0D01070; pyruvate dehydrogenase E2 component (dihydrolipoyllysine-residue acetyltransferase): KAFR0J00860 (KAFR_0J00860).
* Pyruvate <=> L-Cysteine. L-Cysteine + H2O <=> Hydrogen sulfide + Pyruvate + Ammonia (R00782, EC 4.4.1.1). Catalysed by cystathionine gamma-lyase: KAFR0K00760.
* L-Cystine <=> Thiocysteine. L-Cystine + H2O <=> Pyruvate + Ammonia + Thiocysteine (R02408, EC 4.4.1.1). Catalysed by cystathionine gamma-lyase: KAFR0K00760.
* L-Cysteate <=> 3-Sulfopyruvate. L-Cysteate + 2-Oxoglutarate <=> 3-Sulfopyruvate + L-Glutamate (R02433, EC 2.6.1.1). Catalysed by aspartate aminotransferase, cytoplasmic: KAFR0D02850; aspartate aminotransferase, mitochondrial: KAFR0A00760, KAFR0D03160.
* Pyruvate <=> Mercaptopyruvate. Mercaptopyruvate + Thioredoxin <=> Hydrogen sulfide + Pyruvate + Thioredoxin disulfide (R03105, EC 2.8.1.2). Catalysed by thiosulfate/3-mercaptopyruvate sulfurtransferase: KAFR0A03940 (KAFR_0A03940).
* 3-Sulfinylpyruvate <=> 3-Sulfino-L-alanine. 3-Sulfino-L-alanine + 2-Oxoglutarate <=> 3-Sulfinylpyruvate + L-Glutamate (R02619, EC 2.6.1.1). Catalysed by aspartate aminotransferase, cytoplasmic: KAFR0D02850; aspartate aminotransferase, mitochondrial: KAFR0A00760, KAFR0D03160.
* L-Cysteine + [Enzyme]-cysteine <=> [Enzyme]-S-sulfanylcysteine. [Enzyme]-cysteine + L-Cysteine <=> [Enzyme]-S-sulfanylcysteine + L-Alanine (R07460, EC 2.8.1.7). Catalysed by cysteine desulfurase: KAFR0I02210 (KAFR_0I02210).
* 3-Sulfino-L-alanine <=> Hypotaurine. 3-Sulfino-L-alanine <=> Hypotaurine + CO2 (R02466, EC 4.1.1.15). Catalysed by glutamate decarboxylase: KAFR0B03640.
* Taurine <=> L-Cysteate. L-Cysteate <=> Taurine + CO2 (R01682, EC 4.1.1.15). Catalysed by glutamate decarboxylase: KAFR0B03640.
* Pyruvate <=> (R)-Lactate. Pyruvate + (R)-2-Hydroxyglutarate <=> (R)-Lactate + 2-Oxoglutarate (R11593, EC 1.1.99.40). Catalysed by (R)-2-hydroxyglutarate---pyruvate transhydrogenase: KAFR0L01170 (KAFR_0L01170).
* Mercaptopyruvate <=> L-Cysteine. L-Cysteine + 2-Oxoglutarate <=> Mercaptopyruvate + Glutamate (R00896, EC 2.6.1.1). Catalysed by aspartate aminotransferase, cytoplasmic: KAFR0D02850; aspartate aminotransferase, mitochondrial: KAFR0A00760, KAFR0D03160.
* Phosphoenolpyruvate <=> Pyruvate. Nucleoside triphosphate + Pyruvate <=> NDP + Phosphoenolpyruvate (R02320, EC 2.7.1.40). Catalysed by pyruvate kinase: KAFR0K00510.
* Glyoxylate <=> Glycolate. Glycolate + NAD+ <=> Glyoxylate + NADH + H+ (R00717, EC 1.1.1.26). Catalysed by glyoxylate reductase: KAFR0D03980.
* 2-Oxoglutarate <=> Succinyl-CoA. 2-Oxoglutarate + CoA + NAD+ <=> Succinyl-CoA + CO2 + NADH + H+ (R08549, EC 1.2.1.105). Catalysed by 2-oxoglutarate dehydrogenase E1 component: KAFR0J01660; dihydrolipoyl dehydrogenase: KAFR0D01070; 2-oxoglutarate dehydrogenase E2 component (dihydrolipoamide succinyltransferase): KAFR0B05760.
* trans,trans-Farnesyl diphosphate <=> Squalene. 2 trans,trans-Farnesyl diphosphate + NADPH + H+ <=> Squalene + 2 Diphosphate + NADP+ (R06223, EC 2.5.1.21). Catalysed by farnesyl-diphosphate farnesyltransferase: KAFR0L01990.
* Lanosterol <=> 4,4-Dimethyl-5alpha-cholesta-8,14,24-trien-3beta-ol. Lanosterol + 6 Reduced ferredoxin + 6 H+ + 3 Oxygen <=> 4,4-Dimethyl-5alpha-cholesta-8,14,24-trien-3beta-ol + Formate + 6 Oxidized ferredoxin + 4 H2O (R12323, EC 1.14.15.36). Catalysed by sterol 14alpha-demethylase: KAFR0C05720.
* (S)-3-Hydroxyisobutyryl-CoA <=> (S)-3-Hydroxyisobutyrate. (S)-3-Hydroxyisobutyryl-CoA + H2O <=> CoA + (S)-3-Hydroxyisobutyrate (R05064, EC 3.1.2.4). Catalysed by 3-hydroxyisobutyryl-CoA hydrolase: KAFR0A01030.
* (S)-Methylmalonate semialdehyde <=> Methylmalonate. (S)-Methylmalonate semialdehyde + NAD+ + H2O <=> Methylmalonate + NADH + H+ (R03869, EC 1.2.1.3). Catalysed by aldehyde dehydrogenase (NAD+): KAFR0A00560, KAFR0A01210, KAFR0B04820, KAFR0C04880, KAFR0L01040.
* (S)-Methylmalonate semialdehyde <=> L-3-Aminoisobutanoate. L-3-Aminoisobutanoate + 2-Oxoglutarate <=> (S)-Methylmalonate semialdehyde + L-Glutamate (R04188, EC 2.6.1.22). Catalysed by 4-aminobutyrate aminotransferase / (S)-3-amino-2-methylpropionate transaminase: KAFR0F03700.
* (9Z,12Z,15Z)-Octadecatrienoic acid <=> Phosphatidylcholine. Phosphatidylcholine + H2O <=> 1-Acyl-sn-glycero-3-phosphocholine + (9Z,12Z,15Z)-Octadecatrienoic acid (R07859, EC 3.1.1.4). Catalysed by TAG lipase / steryl ester hydrolase / phospholipase A2 / LPA acyltransferase: KAFR0D02330, KAFR0H00280.
* Phosphatidylcholine <=> Phosphatidate. Phosphatidylcholine + H2O <=> Phosphatidate + Choline (R01310, EC 3.1.4.4). Catalysed by phospholipase D1/2: KAFR0A03420 (KAFR_0A03420).
* Phenylpyruvate <=> Phenylacetaldehyde. Phenylpyruvate <=> Phenylacetaldehyde + CO2 (R01377, EC 4.1.1.-). Catalysed by phenylpyruvate decarboxylase: KAFR0E03730 (KAFR_0E03730).
* D-Phenylalanine <=> N-Acetyl-D-phenylalanine. Acetyl-CoA + D-Phenylalanine <=> CoA + N-Acetyl-D-phenylalanine (R03903, EC 2.3.1.36). Catalysed by D-amino-acid N-acetyltransferase: KAFR0D02290 (KAFR_0D02290).
* 3-Fumarylpyruvate <=> Fumarate + Pyruvate. 3-Fumarylpyruvate + H2O <=> Fumarate + Pyruvate (R01085, EC 3.7.1.5). Catalysed by acylpyruvate hydrolase: KAFR0A07450 (KAFR_0A07450).
* D-Ribulose 5-phosphate <=> D-Ribulose. ATP + D-Ribulose <=> ADP + D-Ribulose 5-phosphate (R01526, EC 2.7.1.47). Catalysed by D-ribulokinase: KAFR0B05560 (KAFR_0B05560).
* GMP <=> GDP. GDP + H2O <=> GMP + Orthophosphate (R00328, EC 3.6.1.5). Catalysed by Golgi apyrase: KAFR0L00600.
* GDP <=> GTP. GTP + H2O <=> GDP + Orthophosphate (R00335, EC 3.6.1.5). Catalysed by Golgi apyrase: KAFR0L00600.
* Guanosine 3'-diphosphate 5'-triphosphate <=> Guanosine 3',5'-bis(diphosphate). Guanosine 3'-diphosphate 5'-triphosphate + H2O <=> Guanosine 3',5'-bis(diphosphate) + Orthophosphate (R03409, EC 3.6.1.11). Catalysed by exopolyphosphatase: KAFR0B06930 (KAFR_0B06930).
* GDP <=> GTP. GTP + Pyruvate <=> GDP + Phosphoenolpyruvate (R00430, EC 2.7.1.40). Catalysed by pyruvate kinase: KAFR0K00510.
* GTP <=> 3',5'-Cyclic GMP. GTP <=> 3',5'-Cyclic GMP + Diphosphate (R00434, EC 4.6.1.1). Catalysed by adenylate cyclase: KAFR0J01020 (KAFR_0J01020).
* 3',5'-Cyclic GMP <=> GMP. 3',5'-Cyclic GMP + H2O <=> GMP (R01234, EC 3.1.4.17). Catalysed by 3',5'-cyclic-nucleotide phosphodiesterase: KAFR0C05020 (KAFR_0C05020), KAFR0J02910 (KAFR_0J02910).
* Guanine <=> GMP. GMP + Diphosphate <=> Guanine + 5-Phospho-alpha-D-ribose 1-diphosphate (R01229, EC 2.4.2.8). Catalysed by hypoxanthine phosphoribosyltransferase: KAFR0E03540 (KAFR_0E03540).
* Xanthine <=> Xanthosine 5'-phosphate. Xanthosine 5'-phosphate + Diphosphate <=> Xanthine + 5-Phospho-alpha-D-ribose 1-diphosphate (R02142, EC 2.4.2.8). Catalysed by hypoxanthine phosphoribosyltransferase: KAFR0E03540.
* Xanthosine <=> Xanthine. Xanthosine + Orthophosphate <=> Xanthine + alpha-D-Ribose 1-phosphate (R02297, EC 2.4.2.1). Catalysed by purine-nucleoside phosphorylase: KAFR0L01430.
* dGTP <=> dGMP. dGTP + H2O <=> dGMP + Diphosphate (R01855, EC 3.6.1.-). Catalysed by XTP/dITP diphosphohydrolase: KAFR0E00280 (KAFR_0E00280).
* Deoxyguanosine <=> dGMP. dGMP + H2O <=> Deoxyguanosine + Orthophosphate (R01968, EC 3.1.3.89). Catalysed by 5'-deoxynucleotidase: KAFR0A04430 (KAFR_0A04430), KAFR0G03550 (KAFR_0G03550).
* Deoxyguanosine <=> Guanine. Deoxyguanosine + Orthophosphate <=> Guanine + 2-Deoxy-D-ribose 1-phosphate (R01969, EC 2.4.2.1). Catalysed by purine-nucleoside phosphorylase: KAFR0L01430.
* Dihydrofolate <=> Folate. Dihydrofolate + NAD+ <=> Folate + NADH + H+ (R02235, EC 1.5.1.3). Catalysed by dihydrofolate reductase: KAFR0A03760.
* Folate <=> Tetrahydrofolate. Tetrahydrofolate + 2 NAD+ <=> Folate + 2 NADH + 2 H+ (R00937, EC 1.5.1.3). Catalysed by dihydrofolate reductase: KAFR0A03760.
* 5,10-Methylenetetrahydrofolate <=> 5-Methyltetrahydrofolate. 5-Methyltetrahydrofolate + NADP+ <=> 5,10-Methylenetetrahydrofolate + NADPH + H+ (R01224, EC 1.5.1.53). Catalysed by methylenetetrahydrofolate reductase (NADPH): KAFR0A04630 (KAFR_0A04630), KAFR0H01590 (KAFR_0H01590).
* Folinic acid <=> 5,10-Methenyltetrahydrofolate. ATP + Folinic acid + H+ <=> ADP + Orthophosphate + 5,10-Methenyltetrahydrofolate (R02301, EC 6.3.3.2). Catalysed by 5-formyltetrahydrofolate cyclo-ligase: KAFR0B07020 (KAFR_0B07020).
* Tetrahydrofolate <=> 10-Formyltetrahydrofolate. L-Methionyl-tRNA + 10-Formyltetrahydrofolate <=> Tetrahydrofolate + N-Formylmethionyl-tRNA (R03940, EC 2.1.2.9). Catalysed by methionyl-tRNA formyltransferase: KAFR0I01010 (KAFR_0I01010).
* Tetrahydrofolate <=> 5,10-Methenyltetrahydrofolate. 5'-Phosphoribosylglycinamide + 5,10-Methenyltetrahydrofolate + H2O <=> 5'-Phosphoribosyl-N-formylglycinamide + Tetrahydrofolate (R04326, EC 2.1.2.2). Catalysed by phosphoribosylglycinamide formyltransferase: KAFR0E03420.
* Folate <=> Tetrahydrofolate. Tetrahydrofolate + 2 NADP+ <=> Folate + 2 NADPH + 2 H+ (R00940, EC 1.5.1.3). Catalysed by dihydrofolate reductase: KAFR0A03760.
* Dihydrofolate <=> Folate. Dihydrofolate + NADP+ <=> Folate + NADPH + H+ (R02236, EC 1.5.1.3). Catalysed by dihydrofolate reductase: KAFR0A03760.
* Thiosulfate <=> Sulfite. Thiosulfate + Cyanide ion <=> Sulfite + Thiocyanate (R01931, EC 2.8.1.1). Catalysed by thiosulfate/3-mercaptopyruvate sulfurtransferase: KAFR0A03940.
* Sulfate <=> Adenylyl sulfate. ADP + Sulfate <=> Orthophosphate + Adenylyl sulfate (R00530, EC 2.7.7.5). Catalysed by sulfate adenylyltransferase (ADP) / ATP adenylyltransferase: KAFR0D00250 (KAFR_0D00250), KAFR0H03740 (KAFR_0H03740).
* Adenylyl sulfate <=> P1,P4-Bis(5'-adenosyl)tetraphosphate. Adenylyl sulfate + ATP <=> Sulfate + P1,P4-Bis(5'-adenosyl)tetraphosphate (R01618, EC 2.7.7.53). Catalysed by sulfate adenylyltransferase (ADP) / ATP adenylyltransferase: KAFR0D00250, KAFR0H03740.
* ADP <=> AMP. ADP + H2O <=> AMP + Orthophosphate (R00122, EC 3.6.1.5). Catalysed by Golgi apyrase: KAFR0L00600.
* AMP <=> Adenosine. ATP + Adenosine <=> ADP + AMP (R00185, EC 2.7.1.20). Catalysed by adenosine kinase: KAFR0A03280 (KAFR_0A03280).
* Adenosine <=> Adenine. Adenosine + Orthophosphate <=> Adenine + alpha-D-Ribose 1-phosphate (R01561, EC 2.4.2.1). Catalysed by purine-nucleoside phosphorylase: KAFR0L01430.
* AMP <=> Adenine. AMP + Diphosphate <=> Adenine + 5-Phospho-alpha-D-ribose 1-diphosphate (R00190, EC 2.4.2.7). Catalysed by adenine phosphoribosyltransferase: KAFR0C05550 (KAFR_0C05550).
* P1,P4-Bis(5'-adenosyl)tetraphosphate <=> ADP. ADP + ATP <=> Orthophosphate + P1,P4-Bis(5'-adenosyl)tetraphosphate (R00126, EC 2.7.7.53). Catalysed by sulfate adenylyltransferase (ADP) / ATP adenylyltransferase: KAFR0D00250, KAFR0H03740.
* ATP <=> 3',5'-Cyclic AMP. ATP <=> 3',5'-Cyclic AMP + Diphosphate (R00089, EC 4.6.1.1). Catalysed by adenylate cyclase: KAFR0J01020.
* 3',5'-Cyclic AMP <=> AMP. 3',5'-Cyclic AMP + H2O <=> AMP (R00191, EC 3.1.4.17). Catalysed by 3',5'-cyclic-nucleotide phosphodiesterase: KAFR0C05020, KAFR0J02910.
* dATP <=> dADP. dATP + Pyruvate <=> dADP + Phosphoenolpyruvate (R01138, EC 2.7.1.40). Catalysed by pyruvate kinase: KAFR0K00510.
* dADP <=> dAMP. ATP + dAMP <=> ADP + dADP (R01547, EC 2.7.4.3). Catalysed by adenylate kinase: KAFR0E02630; adenylate kinase: KAFR0B00860.
* dAMP <=> Deoxyadenosine. dAMP + H2O <=> Deoxyadenosine + Orthophosphate (R02088, EC 3.1.3.89). Catalysed by 5'-deoxynucleotidase: KAFR0A04430, KAFR0G03550.
* Deoxyadenosine <=> Adenine. Deoxyadenosine + Orthophosphate <=> Adenine + 2-Deoxy-D-ribose 1-phosphate (R02557, EC 2.4.2.1). Catalysed by purine-nucleoside phosphorylase: KAFR0L01430.
* L-Methionine <=> L-Methionine S-oxide. L-Methionine + Thioredoxin disulfide + H2O <=> L-Methionine S-oxide + Thioredoxin (R02025, EC 1.8.4.14). Catalysed by L-methionine (R)-S-oxide reductase: KAFR0C04110 (KAFR_0C04110).
* 1-(5'-Phosphoribosyl)-5-amino-4-imidazolecarboxamide <=> 5-Amino-4-imidazolecarboxyamide. 1-(5'-Phosphoribosyl)-5-amino-4-imidazolecarboxamide + Diphosphate <=> 5-Amino-4-imidazolecarboxyamide + 5-Phospho-alpha-D-ribose 1-diphosphate (R04378, EC 2.4.2.7). Catalysed by adenine phosphoribosyltransferase: KAFR0C05550.
* Hypoxanthine <=> Adenine. Adenine + H2O <=> Hypoxanthine + Ammonia (R01244, EC 3.5.4.2). Catalysed by adenine deaminase: KAFR0A07330 (KAFR_0A07330).
* Hypoxanthine <=> Deoxyinosine. Deoxyinosine + Orthophosphate <=> Hypoxanthine + 2-Deoxy-D-ribose 1-phosphate (R02748, EC 2.4.2.1). Catalysed by purine-nucleoside phosphorylase: KAFR0L01430.
* IMP <=> Hypoxanthine. IMP + Diphosphate <=> Hypoxanthine + 5-Phospho-alpha-D-ribose 1-diphosphate (R01132, EC 2.4.2.8). Catalysed by hypoxanthine phosphoribosyltransferase: KAFR0E03540.
* Dimethylallyl diphosphate <=> tRNA containing 6-isopentenyladenosine. Dimethylallyl diphosphate + tRNA adenine <=> Diphosphate + tRNA containing 6-isopentenyladenosine (R01122, EC 2.5.1.75). Catalysed by tRNA dimethylallyltransferase: KAFR0A04130 (KAFR_0A04130).
* D-Fructose <=> D-Fructose 6-phosphate. ATP + D-Fructose <=> ADP + D-Fructose 6-phosphate (R00760, EC 2.7.1.1). Catalysed by hexokinase: KAFR0D00310, KAFR0E04210, KAFR0G01260, KAFR0J00110, KAFR0J02970.
* D-Fructose 1-phosphate <=> Glycerone phosphate. D-Fructose 1-phosphate <=> Glycerone phosphate + D-Glyceraldehyde (R02568, EC 4.1.2.13). Catalysed by fructose-bisphosphate aldolase, class II: KAFR0I01690.
* alpha-D-Glucose <=> beta-D-Glucose (R01602, EC 5.1.3.3). Catalysed by aldose 1-epimerase: KAFR0F02430.
* beta-D-Glucose <=> beta-D-Glucose 6-phosphate. ATP + beta-D-Glucose <=> ADP + beta-D-Glucose 6-phosphate (R01600, EC 2.7.1.1). Catalysed by hexokinase: KAFR0D00310, KAFR0E04210, KAFR0G01260, KAFR0J00110, KAFR0J02970.
* alpha-D-Glucose <=> Dextrin. Dextrin + H2O <=> D-Glucose + Dextrin (R01791, EC 3.2.1.3). Catalysed by glucoamylase: KAFR0H03370 (KAFR_0H03370).
* CTP <=> CMP. CTP + H2O <=> CMP + Diphosphate (R00515, EC 3.6.1.-). Catalysed by nucleoside triphosphate pyrophosphatase: KAFR0J02050 (KAFR_0J02050).
* Cytidine <=> Uridine. Cytidine + H2O <=> Uridine + Ammonia (R01878, EC 3.5.4.5). Catalysed by cytidine deaminase: KAFR0H01970 (KAFR_0H01970).
* Uridine <=> Uracil. Uridine + H2O <=> Uracil + D-Ribose (R01080, EC 3.2.2.3). Catalysed by uridine nucleosidase: KAFR0E03530 (KAFR_0E03530).
* Uracil <=> Cytosine. Cytosine + H2O <=> Uracil + Ammonia (R00974, EC 3.5.4.1). Catalysed by cytosine/creatinine deaminase: KAFR0H00970 (KAFR_0H00970).
* CMP <=> Cytidine. ATP + Cytidine <=> ADP + CMP (R00513, EC 2.7.1.48). Catalysed by uridine kinase: KAFR0E01150 (KAFR_0E01150), KAFR0F00860 (KAFR_0F00860).
* CMP <=> Cytidine. UTP + Cytidine <=> UDP + CMP (R00516). Catalysed by uridine kinase: KAFR0E01150, KAFR0F00860.
* CMP <=> Cytidine. GTP + Cytidine <=> GDP + CMP (R00517, EC 2.7.1.48). Catalysed by uridine kinase: KAFR0E01150, KAFR0F00860.
* CMP <=> Cytidine. dATP + Cytidine <=> dADP + CMP (R01548). Catalysed by uridine kinase: KAFR0E01150, KAFR0F00860.
* CMP <=> Cytidine. dGTP + Cytidine <=> dGDP + CMP (R02091). Catalysed by uridine kinase: KAFR0E01150, KAFR0F00860.
* CMP <=> Cytidine. dCTP + Cytidine <=> dCDP + CMP (R02371). Catalysed by uridine kinase: KAFR0E01150, KAFR0F00860.
* CMP <=> Cytidine. dUTP + Cytidine <=> dUDP + CMP (R02372). Catalysed by uridine kinase: KAFR0E01150, KAFR0F00860.
* CTP <=> CDP. CTP + H2O <=> CDP + Orthophosphate (R00569, EC 3.6.1.5). Catalysed by Golgi apyrase: KAFR0L00600.
* CDP <=> CMP. ATP + CMP <=> ADP + CDP (R00512, EC 2.7.4.14). Catalysed by UMP-CMP kinase: KAFR0C03790.
* CDP <=> CMP. CDP + H2O <=> CMP + Orthophosphate (R00514, EC 3.6.1.5). Catalysed by Golgi apyrase: KAFR0L00600.
* UTP <=> UDP. UTP + H2O <=> UDP + Orthophosphate (R00159, EC 3.6.1.5). Catalysed by Golgi apyrase: KAFR0L00600.
* dUDP <=> dUMP. ATP + dUMP <=> ADP + dUDP (R02098, EC 2.7.4.9). Catalysed by dTMP kinase: KAFR0D04490.
* dUMP <=> dCMP. dCMP + H2O <=> dUMP + Ammonia (R01663, EC 3.5.4.12). Catalysed by dCMP deaminase: KAFR0F00440 (KAFR_0F00440).
* L-Serine <=> Dehydroalanine. L-Serine <=> Dehydroalanine + H2O (R00590, EC 4.3.1.17). Catalysed by L-serine/L-threonine ammonia-lyase: KAFR0D00110, KAFR0F04430, KAFR0I00130.
* L-Serine <=> L-Cysteine. L-Serine + Hydrogen sulfide <=> L-Cysteine + H2O (R00891, EC 4.2.1.22). Catalysed by cystathionine beta-synthase: KAFR0I01230.
* L-Serine <=> 5,10-Methylenetetrahydromethanopterin. L-Serine + 5,6,7,8-Tetrahydromethanopterin <=> 5,10-Methylenetetrahydromethanopterin + Glycine + H2O (R09099, EC 2.1.2.1). Catalysed by glycine hydroxymethyltransferase: KAFR0C03490, KAFR0C04320, KAFR0D00990.
* UDP-N-acetyl-alpha-D-glucosamine <=> Chitin. UDP-N-acetyl-alpha-D-glucosamine + Chitin <=> UDP + Chitin (R02335, EC 2.4.1.16). Catalysed by chitin synthase: KAFR0A07650 (KAFR_0A07650), KAFR0C00840 (KAFR_0C00840), KAFR0F02390 (KAFR_0F02390), KAFR0F02410 (KAFR_0F02410).
* Chitin <=> N-Acetyl-D-glucosamine. Chitin + H2O <=> N-Acetyl-D-glucosamine + Chitin (R01206, EC 3.2.1.14). Catalysed by chitinase: KAFR0A04890 (KAFR_0A04890), KAFR0E03810 (KAFR_0E03810), KAFR0J02990 (KAFR_0J02990).
* Chitin <=> Chitosan. Chitin + n H2O <=> Chitosan + n Acetate (R02333, EC 3.5.1.41). Catalysed by chitin deacetylase: KAFR0F03030 (KAFR_0F03030).
* Chitin <=> Chitobiose. Chitin + H2O <=> Chitobiose + Chitin (R02334, EC 3.2.1.14). Catalysed by chitinase: KAFR0A04890, KAFR0E03810, KAFR0J02990.
* Uroporphyrinogen I <=> Coproporphyrinogen I. Uroporphyrinogen I <=> Coproporphyrinogen I + 4 CO2 (R04972, EC 4.1.1.37). Catalysed by uroporphyrinogen decarboxylase: KAFR0H01360.
* Heme <=> Cytochrome c. Cytochrome c <=> Apocytochrome c + Heme (R02480, EC 4.4.1.17). Catalysed by cytochrome c heme-lyase: KAFR0K00500 (KAFR_0K00500).
* Heme <=> Heme O. Heme + H2O + trans,trans-Farnesyl diphosphate <=> Heme O + Diphosphate (R07411, EC 2.5.1.141). Catalysed by heme o synthase: KAFR0B03150 (KAFR_0B03150).
* Heme O <=> Heme A. Heme O + H2O + 2 Acceptor <=> Heme A + 2 Reduced acceptor (R07412, EC 1.17.99.9). Catalysed by heme a synthase: KAFR0B02280 (KAFR_0B02280).
* Hydroxyproline <=> L-1-Pyrroline-3-hydroxy-5-carboxylate. Hydroxyproline + NAD+ <=> L-1-Pyrroline-3-hydroxy-5-carboxylate + NADH + H+ (R03291, EC 1.5.1.2). Catalysed by pyrroline-5-carboxylate reductase: KAFR0B00540.
* Hydroxyproline <=> L-1-Pyrroline-3-hydroxy-5-carboxylate. Hydroxyproline + NADP+ <=> L-1-Pyrroline-3-hydroxy-5-carboxylate + NADPH + H+ (R03293, EC 1.5.1.2). Catalysed by pyrroline-5-carboxylate reductase: KAFR0B00540.
* alpha-D-Ribose 1-phosphate <=> D-Ribose 5-phosphate (R01057, EC 5.4.2.2). Catalysed by phosphoglucomutase: KAFR0B03920, KAFR0D03010.
* UMP <=> UTP. UTP + H2O <=> UMP + Diphosphate (R00662, EC 3.6.1.-). Catalysed by nucleoside triphosphate pyrophosphatase: KAFR0J02050.
* UMP <=> Uracil. UMP + Diphosphate <=> Uracil + 5-Phospho-alpha-D-ribose 1-diphosphate (R00966, EC 2.4.2.9). Catalysed by uracil phosphoribosyltransferase: KAFR0F00600 (KAFR_0F00600).
* UMP <=> Uridine. UTP + Uridine <=> UDP + UMP (R00967). Catalysed by uridine kinase: KAFR0E01150, KAFR0F00860.
* UMP <=> Uridine. GTP + Uridine <=> GDP + UMP (R00968, EC 2.7.1.48). Catalysed by uridine kinase: KAFR0E01150, KAFR0F00860.
* UMP <=> Uridine. ITP + Uridine <=> IDP + UMP (R00970). Catalysed by uridine kinase: KAFR0E01150, KAFR0F00860.
* UMP <=> Uridine. dGTP + Uridine <=> dGDP + UMP (R01880). Catalysed by uridine kinase: KAFR0E01150, KAFR0F00860.
* UMP <=> Uridine. dTTP + Uridine <=> dTDP + UMP (R02097). Catalysed by uridine kinase: KAFR0E01150, KAFR0F00860.
* UMP <=> Uridine. dCTP + Uridine <=> dCDP + UMP (R02327). Catalysed by uridine kinase: KAFR0E01150, KAFR0F00860.
* UMP <=> Uridine. dUTP + Uridine <=> dUDP + UMP (R02332). Catalysed by uridine kinase: KAFR0E01150, KAFR0F00860.
* Riboflavin <=> FMN. FMN + H2O <=> Riboflavin + Orthophosphate (R00548, EC 3.1.3.2). Catalysed by low molecular weight phosphotyrosine protein phosphatase: KAFR0H00850.
* Thiamin diphosphate <=> Thiamin triphosphate. Thiamin diphosphate + ADP <=> Thiamin triphosphate + AMP (R11319, EC 2.7.4.3). Catalysed by adenylate kinase: KAFR0E02630.
* 1-Phosphatidyl-D-myo-inositol <=> Inositol 1-phosphate. 1-Phosphatidyl-D-myo-inositol + H2O <=> Inositol 1-phosphate + 1,2-Diacyl-sn-glycerol (R03332, EC 3.1.4.11). Catalysed by phosphatidylinositol phospholipase C, delta: KAFR0B06460.
* Inositol 1-phosphate <=> myo-Inositol. Inositol 1-phosphate + H2O <=> myo-Inositol + Orthophosphate (R01185, EC 3.1.3.25). Catalysed by myo-inositol-1(or 4)-monophosphatase: KAFR0E01450, KAFR0J00460.
* myo-Inositol + CDP-diacylglycerol <=> 1-Phosphatidyl-D-myo-inositol. CDP-diacylglycerol + myo-Inositol <=> CMP + 1-Phosphatidyl-D-myo-inositol (R01802, EC 2.7.8.11). Catalysed by CDP-diacylglycerol--inositol 3-phosphatidyltransferase: KAFR0A05490 (KAFR_0A05490).
* 1-Phosphatidyl-D-myo-inositol <=> 1-Phosphatidyl-1D-myo-inositol 3-phosphate. ATP + 1-Phosphatidyl-D-myo-inositol <=> ADP + 1-Phosphatidyl-1D-myo-inositol 3-phosphate (R03362, EC 2.7.1.137). Catalysed by phosphatidylinositol 3-kinase: KAFR0H01890 (KAFR_0H01890).
* 1-Phosphatidyl-D-myo-inositol <=> 1-Phosphatidyl-1D-myo-inositol 3-phosphate. 1-Phosphatidyl-1D-myo-inositol 3-phosphate + H2O <=> 1-Phosphatidyl-D-myo-inositol + Orthophosphate (R03363, EC 3.1.3.67). Catalysed by phosphatidylinositol-3,4,5-trisphosphate 3-phosphatase and dual-specificity protein phosphatase PTEN: KAFR0J02170 (KAFR_0J02170).
* 1-Phosphatidyl-D-myo-inositol <=> 1-Phosphatidyl-1D-myo-inositol 4-phosphate. 1-Phosphatidyl-1D-myo-inositol 4-phosphate + H2O <=> 1-Phosphatidyl-D-myo-inositol + Orthophosphate (R11680, EC 3.1.3.-). Catalysed by phosphatidylinositol 4-phosphatase: KAFR0E00190 (KAFR_0E00190).
* 1-Phosphatidyl-1D-myo-inositol 4-phosphate <=> 1-Phosphatidyl-D-myo-inositol 4,5-bisphosphate. 1-Phosphatidyl-D-myo-inositol 4,5-bisphosphate + H2O <=> 1-Phosphatidyl-1D-myo-inositol 4-phosphate + Orthophosphate (R04404, EC 3.1.3.36). Catalysed by synaptojanin: KAFR0B04520 (KAFR_0B04520), KAFR0J02020 (KAFR_0J02020), KAFR0K01150 (KAFR_0K01150).
* (GlcN)1 (Ino(acyl)-P)1 (Man)3 (EtN)1 (P)1 <=> (GlcN)1 (Ino(acyl)-P)1 (Man)4 (EtN)1 (P)1. Dolichyl phosphate D-mannose + G00149 <=> Dolichyl phosphate + G00140 (R07129, EC 2.4.1.-). Catalysed by GPI mannosyltransferase 4: KAFR0E03570 (KAFR_0E03570).
* (GlcN)1 (Ino(acyl)-P)1 (Man)4 (EtN)1 (P)1 <=> (GlcN)1 (Ino(acyl)-P)1 (Man)4 (EtN)2 (P)2. Phosphatidylethanolamine + G00140 <=> 1,2-Diacyl-sn-glycerol + G00141 (R05923, EC 2.7.-.-). Catalysed by GPI ethanolamine phosphate transferase 2/3 subunit F: KAFR0E01310; GPI ethanolamine phosphate transferase 3 subunit O: KAFR0I01410.
* (GlcN)1 (Ino(acyl)-P)1 (Man)4 (EtN)2 (P)2 <=> (GlcN)1 (Ino(acyl)-P)1 (Man)4 (EtN)3 (P)3. Phosphatidylethanolamine + G00141 <=> 1,2-Diacyl-sn-glycerol + G00151 (R05924, EC 2.7.-.-). Catalysed by GPI ethanolamine phosphate transferase 2/3 subunit F: KAFR0E01310; ethanolamine phosphate transferase 2 subunit G: KAFR0A01730.
* Menaquinone <=> Menaquinol. Menaquinone + H+ + NADH <=> Menaquinol + NAD+ (R02964, EC 1.6.5.2). Catalysed by NAD(P)H dehydrogenase (quinone): KAFR0C00540 (KAFR_0C00540), KAFR0E01240 (KAFR_0E01240), KAFR0H03060 (KAFR_0H03060), KAFR0I02350 (KAFR_0I02350).
* 2-Polyprenyl-6-methoxyphenol <=> 2-Polyprenyl-6-methoxy-1,4-benzoquinone. 2-Polyprenyl-6-methoxyphenol + Oxygen <=> 2-Polyprenyl-6-methoxy-1,4-benzoquinone + H2O (R08773, EC 1.14.13.-). Catalysed by 4-hydroxy-3-polyprenylbenzoate 5-hydroxylase / 2-methoxy-6-polyprenylphenol 4-hydroxylase: KAFR0F04240.
* 2-Polyprenyl-6-methoxy-1,4-benzoquinone <=> 2-Polyprenyl-3-methyl-6-methoxy-1,4-benzoquinone. 2-Polyprenyl-6-methoxy-1,4-benzoquinone + S-Adenosyl-L-methionine <=> 2-Polyprenyl-3-methyl-6-methoxy-1,4-benzoquinone + S-Adenosyl-L-homocysteine (R08774). Catalysed by 2-methoxy-6-polyprenyl-1,4-benzoquinol methylase: KAFR0A02780.
* 2-Polyprenyl-3-methyl-6-methoxy-1,4-benzoquinone <=> 2-Polyprenyl-3-methyl-5-hydroxy-6-methoxy-1,4-benzoquinone. 2-Polyprenyl-3-methyl-6-methoxy-1,4-benzoquinone + Reduced acceptor + Oxygen <=> 2-Polyprenyl-3-methyl-5-hydroxy-6-methoxy-1,4-benzoquinone + Acceptor + H2O (R08775, EC 1.14.13.-). Catalysed by 3-demethoxyubiquinol 3-hydroxylase: KAFR0D05080.
* L-Homocysteine <=> L-Methionine. S-Methyl-L-methionine + L-Homocysteine <=> 2 L-Methionine (R11063, EC 2.1.1.10). Catalysed by homocysteine S-methyltransferase: KAFR0B00210 (KAFR_0B00210), KAFR0F04420 (KAFR_0F04420), KAFR0L00150 (KAFR_0L00150).
* alpha,alpha-Trehalose <=> D-Glucose. alpha,alpha-Trehalose + H2O <=> 2 D-Glucose (R00010, EC 3.2.1.28). Catalysed by alpha,alpha-trehalase: KAFR0C00760 (KAFR_0C00760), KAFR0K02080 (KAFR_0K02080).

This pathway is Metabolic pathways - Kazachstania africana.
KEGG pathway kaf01100
